model (LewisLabUCSD/iCHO3K): FATTY ACID OXIDATION
Organism: an organism or community that the file does not name
151 reactions and 51 genes.

1. aldehyde dehydrogenase (pristanal, NAD) (ALDD21)
   NAD(1-) + H2O + Pristanal c -> 2 H+ + NADH(2-) + pristanate  (cytosol)
   Genes: 100757658

2. fatty-acid--CoA ligase (FACOAL191)
   CoA + ATP(4-) + pristanate -> AMP(2-) + Diphosphate(3-) + Pristanoyl-CoA; 2,6,10,14-tetramethylpentadecanoyl-CoA  (cytosol)
   Genes: 100754190

3. fatty-acid--CoA ligase (hexadecenoate) (FACOAL161)
   CoA + ATP(4-) + Hexadecenoate (n-C16:1) <-> AMP(2-) + Diphosphate(3-) + Hexadecenoyl-CoA (n-C16:1CoA)  (cytosol)
   Genes: (100751492) or (100752583) or (100760496) or (100773264) or (100762894)

4. Palmitoyl-CoA:L-carnitine O-palmitoyltransferase Fatty acid metabolism EC:2.3.1.21 (C161CPT1)
   L-Carnitine + Hexadecenoyl-CoA (n-C16:1CoA) <-> CoA + Hexadecenoyl carnitine  (cytosol)
   Genes: (100770034) or (100762166) or (100767138)

5. C161 transport into the mitochondria (C161CRNt)
   Hexadecenoyl carnitine [cytosol] -> Hexadecenoyl carnitine [mitochondrion]
   Genes: 100765000

6. transport of Hexadecenoyl-CoA into mitochondrial matrix (C161CPT2)
   CoA + Hexadecenoyl carnitine -> L-Carnitine + Hexadecenoyl-CoA (n-C16:1CoA)  (mitochondrion)
   Genes: 100766757

7. Active transport (r1400)
   Propanoyl-CoA [cytosol] + L-Carnitine [mitochondrion] -> Propanoyl-CoA [mitochondrion] + L-Carnitine [cytosol]

8. carnitine transferase (ARACHCPT1)
   L-Carnitine + arachidyl coenzyme A <-> CoA + arachidyl carnitine; (5Z,8Z,11Z,14Z)-5,8,11,14-Eicosatetraenoyl carnitine  (cytosol)
   Genes: (100767138) or (100770034) or (100762166)

9. transport into the mitochondria (carnitine) (ARACHCRNt)
   arachidyl carnitine; (5Z,8Z,11Z,14Z)-5,8,11,14-Eicosatetraenoyl carnitine [cytosol] -> arachidyl carnitine; (5Z,8Z,11Z,14Z)-5,8,11,14-Eicosatetraenoyl carnitine [mitochondrion]
   Genes: 100765000

10. carnitine transferase (ARACHCPT2)
   CoA + arachidyl carnitine; (5Z,8Z,11Z,14Z)-5,8,11,14-Eicosatetraenoyl carnitine -> arachidyl coenzyme A + L-Carnitine  (mitochondrion)
   Genes: 100766757

11. Beta oxidation of long chain fatty acid (FAOXC200180m)
   H2O + NAD(1-) + CoA + FAD + arachidyl coenzyme A -> H+ + NADH(2-) + FADH2 + Acetyl-CoA + Stearoyl-CoA (n-C18:0CoA)  (mitochondrion)
   Genes: (100759026 or 103158536 or 100770943 or 100763073) and (100757947) and (100758239)

12. Acetyl-Coa carboxylase, beta isoform (ACCOACm)
   ATP(4-) + Bicarbonate + Acetyl-CoA -> H+ + ADP(3-) + phosphate + Malonyl-CoA  (mitochondrion)
   Genes: 100753124

13. Malonyl-CoA Decarboxylase, mitochondrial (MCDm), EC 4.1.1.9
   H+ + Malonyl-CoA -> CO2 + Acetyl-CoA  (mitochondrion)
   Genes: 100759191

14. Beta oxidation of long chain fatty acid (FAOXC180)
   H2O + NAD(1-) + CoA + FAD + Stearoyl-CoA (n-C18:0CoA) -> H+ + NADH(2-) + FADH2 + Acetyl-CoA + Palmitoyl-CoA (n-C16:0CoA)  (mitochondrion)
   Genes: (100763159 or 100759026 or 103158536 or 100770943) and (100757947) and (100758239)

15. Beta oxidation of long chain fatty acid (FAOXC160140m)
   H2O + NAD(1-) + CoA + FAD + Palmitoyl-CoA (n-C16:0CoA) -> H+ + NADH(2-) + FADH2 + Acetyl-CoA + Tetradecanoyl-CoA (n-C14:0CoA)  (mitochondrion)
   Genes: (100763159 or 100759026 or 103158536 or 100770943) and (100757947) and (100758239)

16. Beta oxidation of long chain fatty acid (FAOXC140120m)
   H2O + NAD(1-) + CoA + FAD + Tetradecanoyl-CoA (n-C14:0CoA) -> H+ + NADH(2-) + FADH2 + Acetyl-CoA + Dodecanoyl-CoA (n-C12:0CoA)  (mitochondrion)
   Genes: (100763159 or 100759026 or 103158536 or 100770943) and (100757947) and (100758239)

17. Beta oxidation of long chain fatty acid (FAOXC120100m)
   H2O + NAD(1-) + CoA + FAD + Dodecanoyl-CoA (n-C12:0CoA) -> H+ + NADH(2-) + FADH2 + Acetyl-CoA + Decanoyl-CoA (n-C10:0CoA)  (mitochondrion)
   Genes: (100763159 or 100759026 or 103158536) and (100757947) and (100758239)

18. Beta oxidation of long chain fatty acid (FAOXC10080m)
   H2O + NAD(1-) + CoA + FAD + Decanoyl-CoA (n-C10:0CoA) -> H+ + NADH(2-) + FADH2 + Acetyl-CoA + Octanoyl-CoA (n-C8:0CoA)  (mitochondrion)
   Genes: (100763159 or 100759026 or 103158536) and (100757947) and (100758239)

19. Beta oxidation of med/long chain fatty acid (FAOXC8060m)
   H2O + NAD(1-) + CoA + FAD + Octanoyl-CoA (n-C8:0CoA) -> H+ + NADH(2-) + FADH2 + Acetyl-CoA + C6:0 fatty acyl-coa  (mitochondrion)
   Genes: (100763159 or 100759026) and (100757947) and (100758239)

20. Beta oxidation of med/long chain fatty acid (FAOXC6040m)
   H2O + NAD(1-) + CoA + FAD + C6:0 fatty acyl-coa -> H+ + NADH(2-) + FADH2 + Acetyl-CoA + Butanoyl-CoA  (mitochondrion)
   Genes: (100774097 or 100763159 or 100766828 or 100759026) and (100757947) and (100758239)

21. Beta oxidation of med/long chain fatty acid (FAOXC4020m)
   H2O + NAD(1-) + CoA + FAD + Butanoyl-CoA -> H+ + NADH(2-) + FADH2 + 2 Acetyl-CoA  (mitochondrion)
   Genes: (100774097 or 100763159 or 100766828) and (100757947) and (100758239)

22. Facilitated diffusion (r1401)
   L-Carnitine [cytosol] + Butanoyl-CoA [mitochondrion] -> L-Carnitine [mitochondrion] + Butanoyl-CoA [cytosol]

23. carnitine C20:4 transferase (C204CPT1)
   L-Carnitine + Arachidonoyl-CoA(4-); all-cis-5,8,11,14-eicosatetraenoyl-CoA <-> CoA + C20:4 carnitine  (cytosol)
   Genes: (100767138) or (100770034) or (100762166)

24. Palmitoyl-CoA:L-carnitine O-palmitoyltransferase Fatty acid metabolism EC:2.3.1.21 (LNLCCPT1)
   L-Carnitine + linoleic coenzyme A; 9-cis,12-cis-Linoleic CoA <-> CoA + Linoleyl carnitine; (9Z,12Z)-9,12-Octadecadienoyl carnitin  (cytosol)
   Genes: (100767138) or (100770034) or (100762166)

25. transport of 11-octadecenoyl carnitine into the mitochondrial matrix (OCD11COACPT1)
   L-Carnitine + 11-octadecenoylcoa <-> CoA + 11-octadecenoyl carnitine  (cytosol)
   Genes: (100767138) or (100770034) or (100762166)

26. transport of 11-octadecenoyl carnitine into the mitochondrial matrix (OCD11CRNCACT)
   11-octadecenoyl carnitine [cytosol] <-> 11-octadecenoyl carnitine [mitochondrion]
   Genes: 100765000

27. transport of 11-octadecenoyl carnitine into the mitochondrial matrix (OCD11CRNCPT2)
   CoA + 11-octadecenoyl carnitine -> L-Carnitine + 11-octadecenoylcoa  (mitochondrion)
   Genes: 100766757

28. Beta oxidation fatty acid (FAOXC181_11Em)
   H2O + NAD(1-) + CoA + FAD + 11-octadecenoylcoa -> H+ + NADH(2-) + FADH2 + Acetyl-CoA + C16:1 fatty acyl-coa, derived from C18:1  (mitochondrion)
   Genes: (100763159 or 100759026 or 103158536 or 100770943) and (100757947) and (100758239)

29. Beta oxidation fatty acid (FAOXC161_9Em)
   H2O + NAD(1-) + CoA + FAD + C16:1 fatty acyl-coa, derived from C18:1 -> H+ + NADH(2-) + FADH2 + Acetyl-CoA + C14:1 fatty acyl-coa, derived from C18:1  (mitochondrion)
   Genes: (100763159 or 100759026 or 103158536 or 100770943) and (100757947) and (100758239)

30. Beta oxidation fatty acid (FAOXC141_7Em)
   H2O + NAD(1-) + CoA + FAD + C14:1 fatty acyl-coa, derived from C18:1 -> H+ + NADH(2-) + FADH2 + Acetyl-CoA + C12:1 fatty acyl-coa, derived from C18:1  (mitochondrion)
   Genes: (100763159 or 100759026 or 103158536 or 100770943) and (100757947) and (100758239)

31. Beta oxidation fatty acid (FAOXC121_5Em)
   H2O + NAD(1-) + CoA + FAD + C12:1 fatty acyl-coa, derived from C18:1 -> H+ + NADH(2-) + FADH2 + Acetyl-CoA + C10:1 fatty acyl-coa, derived from C18:1  (mitochondrion)
   Genes: (100763159 or 100759026 or 103158536) and (100757947) and (100758239)

32. Beta oxidation fatty acid (FAOXC101_3Em)
   H2O + NAD(1-) + CoA + C10:1 fatty acyl-coa, derived from C18:1 -> H+ + NADH(2-) + Acetyl-CoA + Octanoyl-CoA (n-C8:0CoA)  (mitochondrion)
   Genes: (100774222 or 100773350 or 100763456) and (100757947) and (100758239)

33. carnitine fatty-acyl transferase (RTOTAL2CRNCPT1)
   L-Carnitine + R total 2 coenzyme A <-> CoA + R total 2 carnitine  (cytosol)
   Genes: (100767138) or (100770034) or (100762166)

34. R group transport into the mitochondria (RTOTAL2CRNt)
   R total 2 carnitine [cytosol] -> R total 2 carnitine [mitochondrion]
   Genes: 100765000

35. R group transport into the mitochondria (RTOTAL2CRNCPT2)
   CoA + R total 2 carnitine -> L-Carnitine + R total 2 coenzyme A  (mitochondrion)
   Genes: 100766757

36. carnitine fatty-acyl transferase (RTOTAL3CRNCPT1)
   L-Carnitine + R total 3 Coenzyme A <-> CoA + R total 3 carnitine  (cytosol)
   Genes: (100767138) or (100770034) or (100762166)

37. R group transport into the mitochondria (RTOTAL3CRNt)
   R total 3 carnitine [cytosol] -> R total 3 carnitine [mitochondrion]
   Genes: 100765000

38. R group transport into the mitochondria (RTOTAL3CRNCPT2)
   CoA + R total 3 carnitine -> L-Carnitine + R total 3 Coenzyme A  (mitochondrion)
   Genes: 100766757

39. production of Palmitoylcarnitine (C160CPT1), EC 2.3.1.21
   L-Carnitine + Palmitoyl-CoA (n-C16:0CoA) <-> CoA + L-palmitoylcarnitine  (cytosol)
   Genes: (100770034) or (100762166) or (100767138)

40. C160 transport into the mitochondria (C160CRNt)
   L-palmitoylcarnitine [cytosol] -> L-palmitoylcarnitine [mitochondrion]
   Genes: 100765000

41. C160 transport into the mitochondria (C160CPT2), EC 2.3.1.21
   CoA + L-palmitoylcarnitine -> L-Carnitine + Palmitoyl-CoA (n-C16:0CoA)  (mitochondrion)
   Genes: 100766757

42. carnitine O-palmitoyltransferase (C161CPT12)
   L-Carnitine + (E)-hexadec-2-enoyl-CoA(4-) <-> CoA + trans-Hexadec-2-enoyl carnitine  (cytosol)
   Genes: (100770034) or (100762166) or (100767138)

43. C161 transport into the mitochondria (C161CRN2t)
   trans-Hexadec-2-enoyl carnitine [cytosol] -> trans-Hexadec-2-enoyl carnitine [mitochondrion]
   Genes: 100765000

44. C161 transport into the mitochondria (C161CPT22)
   CoA + trans-Hexadec-2-enoyl carnitine -> L-Carnitine + (E)-hexadec-2-enoyl-CoA(4-)  (mitochondrion)
   Genes: 100766757

45. Beta oxidation fatty acid (FAOXC161140m)
   H2O + NAD(1-) + CoA + (E)-hexadec-2-enoyl-CoA(4-) -> H+ + NADH(2-) + Acetyl-CoA + Tetradecanoyl-CoA (n-C14:0CoA)  (mitochondrion)
   Genes: (100757947) and (100758239)

46. production of stearoylcarnitine (C180CPT1)
   L-Carnitine + Stearoyl-CoA (n-C18:0CoA) <-> CoA + Stearoylcarnitine; Octadecanoylcarnitine  (cytosol)
   Genes: (100767138) or (100762166) or (100770034)

47. C180 transport into the mitochondria (C180CRNt)
   Stearoylcarnitine; Octadecanoylcarnitine [cytosol] -> Stearoylcarnitine; Octadecanoylcarnitine [mitochondrion]
   Genes: 100765000

48. carnitine O-stearoyl transferase (C180CPT2)
   CoA + Stearoylcarnitine; Octadecanoylcarnitine -> Stearoyl-CoA (n-C18:0CoA) + L-Carnitine  (mitochondrion)
   Genes: 100766757

49. carnitine O-palmitoyltransferase (ELAIDCPT1)
   L-Carnitine + trans-2-octadecenoyl-CoA(4-) <-> CoA + Elaidic carnitine; (E)-octadec-9-enoyl carnitin  (cytosol)
   Genes: (100770034) or (100762166) or (100767138)

50. transport into the mitochondria (carnitine) (ELAIDCRNt)
   Elaidic carnitine; (E)-octadec-9-enoyl carnitin [cytosol] -> Elaidic carnitine; (E)-octadec-9-enoyl carnitin [mitochondrion]
   Genes: 100765000

51. carnitine transferase (ELAIDCPT2)
   CoA + Elaidic carnitine; (E)-octadec-9-enoyl carnitin -> L-Carnitine + trans-2-octadecenoyl-CoA(4-)  (mitochondrion)
   Genes: 100766757

52. Beta oxidation fatty acid (FAOXC181_9Em)
   H2O + NAD(1-) + CoA + FAD + trans-2-octadecenoyl-CoA(4-) -> H+ + NADH(2-) + FADH2 + Acetyl-CoA + C16:1 fatty acyl-coa, derived from C18:1  (mitochondrion)
   Genes: (100763159 or 100759026 or 103158536 or 100770943) and (100757947) and (100758239)

53. Beta oxidation fatty acid (FAOXC161_7Em)
   H2O + NAD(1-) + CoA + FAD + C16:1 fatty acyl-coa, derived from C18:1 -> H+ + NADH(2-) + FADH2 + Acetyl-CoA + C14:1 fatty acyl-coa, derived from C18:1  (mitochondrion)
   Genes: (100763159 or 100759026 or 103158536 or 100770943) and (100757947) and (100758239)

54. Beta oxidation fatty acid (FAOXC141_5Em)
   H2O + NAD(1-) + CoA + FAD + C14:1 fatty acyl-coa, derived from C18:1 -> H+ + NADH(2-) + FADH2 + Acetyl-CoA + C12:1 fatty acyl-coa, derived from C18:1  (mitochondrion)
   Genes: (100763159 or 100759026 or 103158536 or 100770943) and (100757947) and (100758239)

55. Beta oxidation fatty acid (FAOXC121_3Em)
   H2O + NAD(1-) + CoA + C12:1 fatty acyl-coa, derived from C18:1 -> H+ + NADH(2-) + Acetyl-CoA + Decanoyl-CoA (n-C10:0CoA)  (mitochondrion)
   Genes: (100774222 or 100773350 or 100763456) and (100757947) and (100758239)

56. carnitine O-palmitoyltransferase (TTDCPT1)
   L-Carnitine + Tetradecanoyl-CoA (n-C14:0CoA) <-> CoA + tetradecanoyl carnitine  (cytosol)
   Genes: (100762166) or (100767138) or (100770034)

57. transport into the mitochondria (carnitine) (TTDCRNt)
   tetradecanoyl carnitine [cytosol] -> tetradecanoyl carnitine [mitochondrion]
   Genes: 100765000

58. carnitine transferase (TTDCPT2)
   CoA + tetradecanoyl carnitine -> L-Carnitine + Tetradecanoyl-CoA (n-C14:0CoA)  (mitochondrion)
   Genes: 100766757

59. transport of Octadecenoyl-CoA into mitochondrial matrix (C181CPT1)
   L-Carnitine + 9-octadecenoyl-CoA; cis-9-Octadecenoyl-CoA <-> CoA + octadecenoyl carnitine (hypothetical, position of double bond unknown)  (cytosol)
   Genes: (100767138) or (100770034) or (100762166)

60. C181 transport into the mitochondria (C181CRNt)
   octadecenoyl carnitine (hypothetical, position of double bond unknown) [cytosol] -> octadecenoyl carnitine (hypothetical, position of double bond unknown) [mitochondrion]
   Genes: 100765000

61. transport of Octadecenoyl-CoA into mitochondrial matrix (C181CPT2)
   CoA + octadecenoyl carnitine (hypothetical, position of double bond unknown) -> L-Carnitine + 9-octadecenoyl-CoA; cis-9-Octadecenoyl-CoA  (mitochondrion)
   Genes: 100766757

62. Beta oxidation fatty acid (FAOXC181_9Zm)
   H2O + NAD(1-) + CoA + FAD + 9-octadecenoyl-CoA; cis-9-Octadecenoyl-CoA -> H+ + NADH(2-) + FADH2 + Acetyl-CoA + C16:1 fatty acyl-coa, derived from C18:1  (mitochondrion)
   Genes: (100763159 or 100759026 or 103158536 or 100770943) and (100757947) and (100758239)

63. Beta oxidation fatty acid (FAOXC161_7Zm)
   H2O + NAD(1-) + CoA + FAD + C16:1 fatty acyl-coa, derived from C18:1 -> H+ + NADH(2-) + FADH2 + Acetyl-CoA + C14:1 fatty acyl-coa, derived from C18:1  (mitochondrion)
   Genes: (100763159 or 100759026 or 103158536 or 100770943) and (100757947) and (100758239)

64. Beta oxidation fatty acid (FAOXC141_5Zm)
   H2O + NAD(1-) + CoA + FAD + C14:1 fatty acyl-coa, derived from C18:1 -> H+ + NADH(2-) + FADH2 + Acetyl-CoA + C12:1 fatty acyl-coa, derived from C18:1  (mitochondrion)
   Genes: (100763159 or 100759026 or 103158536 or 100770943) and (100757947) and (100758239)

65. Beta oxidation fatty acid (FAOXC121_3Zm)
   H2O + NAD(1-) + CoA + C12:1 fatty acyl-coa, derived from C18:1 -> H+ + NADH(2-) + Acetyl-CoA + Decanoyl-CoA (n-C10:0CoA)  (mitochondrion)
   Genes: (100774222 or 100773350 or 100763456) and (100757947) and (100758239)

66. carnitine fatty-acyl transferase (RTOTALCRNCPT1)
   L-Carnitine + R total Coenzyme A <-> CoA + R total carnitine  (cytosol)
   Genes: (100770034) or (100767138) or (100762166)

67. R group transport into the mitochondria (RTOTALCRNt)
   R total carnitine [cytosol] -> R total carnitine [mitochondrion]
   Genes: 100765000

68. R group transport into the mitochondria (RTOTALCRNCPT2)
   CoA + R total carnitine -> R total Coenzyme A + L-Carnitine  (mitochondrion)
   Genes: 100766757

69. DMNONCOACRNCPT1
   L-Carnitine + 4,8 dimethylnonanoyl-CoA <-> CoA + 4,8-dimethylnonanoyl carnitine  (cytosol)

70. Palmitoyl-CoA:L-carnitine O-palmitoyltransferase Fatty acid metabolism EC:2.3.1.21 (r0431)
   Malonyl-CoA + L-Carnitine <-> CoA + Malonyl-Carnitin  (cytosol)

71. Beta oxidation fatty acid (FAOXC1611402m)
   H2O + NAD(1-) + CoA + Hexadecenoyl-CoA (n-C16:1CoA) -> H+ + NADH(2-) + Acetyl-CoA + Tetradecanoyl-CoA (n-C14:0CoA)  (mitochondrion)
   Genes: (100757947) and (100758239)

72. carnitine O-acetyltransferase, endolasmic reticulum (CSNATer), EC 2.3.1.7
   Acetyl-CoA + L-Carnitine <-> CoA + O-acetylcarnitine  (endoplasmic reticulum)
   Genes: 100762198

73. fatty-acyl-ACP hydrolase (FA120ACPH)
   H2O + Dodecanoyl-ACP (n-C12:0ACP) -> H+ + Dodecanoate (n-C12:0) + acyl carrier protein  (cytosol)
   Genes: (100689207) or (100755723)

74. Acetyl-CoA ACP transacylase (ACOATA), EC 2.3.1.-, 2.3.1.179, 2.3.1.180
   Acetyl-CoA + acyl carrier protein <-> CoA + Acetyl-ACP  (cytosol)
   Genes: 100689207

75. fatty-acyl-ACP hydrolase (FA140ACPH)
   H2O + Myristoyl-ACP (n-C14:0ACP) -> H+ + tetradecanoate (n-C14:0) + acyl carrier protein  (cytosol)
   Genes: 100689207

76. fatty-acid--CoA ligase (tetradecanoate) (FACOAL140i)
   tetradecanoate (n-C14:0) + CoA + ATP(4-) -> AMP(2-) + Diphosphate(3-) + Tetradecanoyl-CoA (n-C14:0CoA)  (cytosol)
   Genes: 100752583

77. fatty-acyl-ACP hydrolase (FA160ACPH)
   H2O + Palmitoyl-ACP (n-C16:0ACP) -> H+ + Hexadecanoate (n-C16:0) + acyl carrier protein  (cytosol)
   Genes: 100689207

78. C160 fatty acid activation (FACOAL160i)
   Hexadecanoate (n-C16:0) + CoA + ATP(4-) -> AMP(2-) + Diphosphate(3-) + Palmitoyl-CoA (n-C16:0CoA)  (cytosol)
   Genes: (100751492) or (100752583) or (100760496) or (100773264) or (100762894) or (100774950) or (100754190) or (100752129) or (100765865) or (100754767)

79. fatty-acyl-ACP hydrolase (FA180ACPH), EC 3.1.2.14
   H2O + Octadecanoyl-ACP (n-C18:0ACP) -> H+ + octadecanoate (n-C18:0) + acyl carrier protein  (cytosol)
   Genes: 100689207

80. C180 fatty acid activation (FACOAL180i)
   CoA + ATP(4-) + octadecanoate (n-C18:0) -> AMP(2-) + Diphosphate(3-) + Stearoyl-CoA (n-C18:0CoA)  (cytosol)
   Genes: (100751492) or (100752583) or (100760496) or (100773264) or (100762894) or (100754767)

81. C181 fatty acid activation (FACOAL181i)
   CoA + ATP(4-) + octadecenoate (n-C18:1); cis-9-Octadecenoate -> AMP(2-) + Diphosphate(3-) + 9-octadecenoyl-CoA; cis-9-Octadecenoyl-CoA  (cytosol)
   Genes: (100751492) or (100752583) or (100760496) or (100773264) or (100762894) or (100754767) or (100774950) or (100752129) or (100774029)

82. fatty-acid--CoA ligase (FACOAL1821), EC 6.2.1.3
   CoA + ATP(4-) + linoleate -> AMP(2-) + Diphosphate(3-) + linoleic coenzyme A; 9-cis,12-cis-Linoleic CoA  (cytosol)
   Genes: (100751492) or (100752583) or (100760496) or (100773264) or (100762894) or (100754767)

83. fatty-acid--CoA ligase (FACOAL1831)
   CoA + ATP(4-) + gamma-linolenate -> AMP(2-) + Diphosphate(3-) + Gamma-linolenoyl-CoA(4-); (6Z,9Z,12Z)-Octadecatrienoyl CoA  (cytosol)
   Genes: (100751492) or (100752583) or (100760496) or (100773264) or (100762894) or (100754767)

84. fatty-acid--CoA ligase (FACOAL200)
   CoA + ATP(4-) + arachidate -> AMP(2-) + Diphosphate(3-) + arachidyl coenzyme A  (cytosol)
   Genes: (100751492) or (100752583) or (100760496) or (100773264) or (100762894)

85. fatty-acid--CoA ligase (FACOAL204), EC 6.2.1.15
   CoA + ATP(4-) + arachidonate -> AMP(2-) + Diphosphate(3-) + Arachidonoyl-CoA(4-); all-cis-5,8,11,14-eicosatetraenoyl-CoA  (cytosol)
   Genes: (100751492) or (100752583) or (100760496) or (100773264) or (100762894) or (100754767) or (100774029)

86. fatty-acid--CoA ligase (FACOAL240)
   CoA + ATP(4-) + Lignocerate; Tetracosanoic acid -> AMP(2-) + Diphosphate(3-) + tetracosanoyl-CoA(4-)  (cytosol)
   Genes: (100751492) or (100773264) or (100762894) or (100774950) or (100754190) or (100752129) or (100765865) or (100765567) or (100774029)

87. fatty-acid--CoA ligase (FACOAL241)
   CoA + ATP(4-) + Nervonate; cis-15-Tetracosenoate -> AMP(2-) + Diphosphate(3-) + nervonyl CoA; (Z)-Tetracos-15-enoyl CoA  (cytosol)
   Genes: 100754767

88. Lecithin-cholesterol acyltransferase (LCAT1e)
   cholesterol + Phosphatidylcholine -> cholesterol ester + lysophosphatidylcholine  (extracellular space)
   Genes: 100751451

89. peroxisomal acyl-CoA thioesterase (PTE3x)
   H2O + Pristanoyl-CoA; 2,6,10,14-tetramethylpentadecanoyl-CoA -> H+ + CoA + pristanate  (peroxisome)
   Genes: (100773433) or (100761464)

90. RE3076 (RE3076X)
   H2O + NAD(1-) + Pristanal c <-> 2 H+ + NADH(2-) + pristanate  (peroxisome)

91. Palmitoyl-CoA:L-carnitine O-palmitoyltransferase Fatty acid metabolism EC:2.3.1.21 (r0432)
   CoA + Malonyl-Carnitin -> L-Carnitine + Malonyl-CoA  (mitochondrion)
   Genes: (100762198) or (100766757)

92. Beta oxidation of long chain fatty acid (FAOXC241221x)
   H2O + CoA + O2 + NAD(1-) + nervonyl CoA; (Z)-Tetracos-15-enoyl CoA -> H+ + Hydrogen peroxide + NADH(2-) + Acetyl-CoA + C22:1 fatty acyl-coa  (peroxisome)
   Genes: (100689199) and (103161104 or 100754698) and (100757558 or 100753943 or 100754813)

93. carnitine O-acetyltransferase, reverse direction, peroxisomal (CSNATp), EC 2.3.1.7
   Acetyl-CoA + L-Carnitine <-> CoA + O-acetylcarnitine  (peroxisome)
   Genes: 100762198

94. Beta oxidation of long chain fatty acid (FAOXC221201x)
   H2O + CoA + O2 + NAD(1-) + C22:1 fatty acyl-coa -> H+ + Hydrogen peroxide + NADH(2-) + Acetyl-CoA + C20:1 fatty acyl-coa  (peroxisome)
   Genes: (100689199) and (103161104 or 100754698) and (100757558 or 100753943 or 100754813)

95. Beta oxidation of long chain fatty acid (FAOXC201181x)
   H2O + CoA + O2 + NAD(1-) + C20:1 fatty acyl-coa -> H+ + Hydrogen peroxide + NADH(2-) + Acetyl-CoA + 9-octadecenoyl-CoA; cis-9-Octadecenoyl-CoA  (peroxisome)
   Genes: (100689199) and (103161104 or 100754698) and (100757558 or 100753943 or 100754813)

96. Beta oxidation of long chain fatty acid (FAOXC2242046x)
   H2O + CoA + O2 + NAD(1-) + adrenyl CoA; 7Z,10Z,13Z,16Z-docosatetraenoyl CoA -> H+ + Hydrogen peroxide + NADH(2-) + Acetyl-CoA + Arachidonoyl-CoA(4-); all-cis-5,8,11,14-eicosatetraenoyl-CoA  (peroxisome)
   Genes: (100689199) and (103161104 or 100754698) and (100757558 or 100753943 or 100754813)

97. Palmitoyl-CoA:L-carnitine O-palmitoyltransferase Fatty acid metabolism EC:2.3.1.21 (r0443)
   L-Carnitine + Arachidonoyl-CoA(4-); all-cis-5,8,11,14-eicosatetraenoyl-CoA -> CoA + C20:4 carnitine  (peroxisome)

98. Beta oxidation of long chain fatty acid (FAOXC226205x)
   H2O + CoA + O2 + NADPH(-4) + NAD(1-) + cervonyl CoA; (4Z,7Z,10Z,13Z,16Z,19Z)-docosa-4,7,10,13,16,19-hexaenoyl CoA -> Hydrogen peroxide + NADP(-3) + NADH(2-) + Acetyl-CoA + Timnodonyl-CoA; cis-eicosa-5,8,11,14,17-pentaenoyl CoA  (peroxisome)
   Genes: (100689199) and (103161104 or 100754698) and (100757558 or 100753943 or 100754813) and (100759323)

99. Beta oxidation of long chain fatty acid (FAOXC200180x)
   H2O + CoA + O2 + NAD(1-) + arachidyl coenzyme A -> H+ + Hydrogen peroxide + NADH(2-) + Acetyl-CoA + Stearoyl-CoA (n-C18:0CoA)  (peroxisome)
   Genes: (100689199) and (103161104 or 100754698) and (100757558 or 100753943 or 100754813)

100. Beta oxidation of long chain fatty acid (FAOXC180x)
   H2O + CoA + O2 + NAD(1-) + Stearoyl-CoA (n-C18:0CoA) -> H+ + Hydrogen peroxide + NADH(2-) + Acetyl-CoA + Palmitoyl-CoA (n-C16:0CoA)  (peroxisome)
   Genes: (100689199) and (103161104 or 100754698) and (100757558 or 100753943 or 100754813)

101. acyl-CoA oxidase (hexadecanoyl-CoA), peroxisomal (ACOAO7p)
   O2 + Palmitoyl-CoA (n-C16:0CoA) -> Hydrogen peroxide + (E)-hexadec-2-enoyl-CoA(4-)  (peroxisome)
   Genes: 100689199

102. Beta oxidation of long chain fatty acid (FAOXC160140x)
   H2O + CoA + O2 + NAD(1-) + Palmitoyl-CoA (n-C16:0CoA) -> H+ + Hydrogen peroxide + NADH(2-) + Acetyl-CoA + Tetradecanoyl-CoA (n-C14:0CoA)  (peroxisome)
   Genes: (100689199) and (103161104 or 100754698) and (100757558 or 100753943 or 100754813)

103. Beta oxidation of long chain fatty acid (FAOXC140120x)
   H2O + CoA + O2 + NAD(1-) + Tetradecanoyl-CoA (n-C14:0CoA) -> H+ + Hydrogen peroxide + NADH(2-) + Acetyl-CoA + Dodecanoyl-CoA (n-C12:0CoA)  (peroxisome)
   Genes: (100689199) and (103161104 or 100754698) and (100757558 or 100753943 or 100754813)

104. Beta oxidation of long chain fatty acid (FAOXC120100x)
   H2O + CoA + O2 + NAD(1-) + Dodecanoyl-CoA (n-C12:0CoA) -> H+ + Hydrogen peroxide + NADH(2-) + Acetyl-CoA + Decanoyl-CoA (n-C10:0CoA)  (peroxisome)
   Genes: (100689199) and (103161104 or 100754698) and (100757558 or 100753943 or 100754813)

105. Beta oxidation of long chain fatty acid (FAOXC10080x)
   H2O + CoA + O2 + NAD(1-) + Decanoyl-CoA (n-C10:0CoA) -> Octanoyl-CoA (n-C8:0CoA) + H+ + Hydrogen peroxide + NADH(2-) + Acetyl-CoA  (peroxisome)
   Genes: (100689199) and (103161104 or 100754698) and (100757558 or 100753943 or 100754813)

106. Octanoyl-CoA:L-carnitine O-octanoyltransferase EC:2.3.1.137 (r0637)
   Octanoyl-CoA (n-C8:0CoA) + L-Carnitine -> CoA + octanoyl carnitine  (peroxisome)

107. EC:1.3.3.6 (r1445)
   O2 + Decanoyl-CoA (n-C10:0CoA) -> Hydrogen peroxide + trans-Dec-2-enoyl-CoA(4-)  (peroxisome)

108. (S)-Hydroxydecanoyl-CoA hydro-lyase Fatty acid elongation in mitochondria / Fatty acid metabolism EC:4.2.1.17 (r0729)
   H2O + trans-Dec-2-enoyl-CoA(4-) -> (S)-3-hydroxydecanoyl-CoA(4-)  (peroxisome)

109. (S)-Hydroxydecanoyl-CoA:NAD+ oxidoreductase Fatty acid elongation in mitochondria / Fatty acid metabolism EC:1.1.1.211 EC:1.1.1.35 (r0727)
   NAD(1-) + (S)-3-hydroxydecanoyl-CoA(4-) -> H+ + NADH(2-) + 3-oxodecanoyl-CoA(4-)  (peroxisome)

110. acetyl-CoA C-acetyltransferase (octanoyl-CoA), peroxisomal (ACACT4p), EC 2.3.1.16, 2.3.1.9
   CoA + 3-oxodecanoyl-CoA(4-) -> Octanoyl-CoA (n-C8:0CoA) + Acetyl-CoA  (peroxisome)
   Genes: (100754813) or (100753943)

111. Palmitoyl-CoA:L-carnitine O-palmitoyltransferase Fatty acid metabolism EC:2.3.1.21 (r0437)
   Palmitoyl-CoA (n-C16:0CoA) + L-Carnitine <-> CoA + L-palmitoylcarnitine  (peroxisome)

112. Beta oxidation of long chain fatty acid (FAOXC225_4Z_7Z_10Z_13Z_16Zx)
   H2O + CoA + O2 + NADPH(-4) + NAD(1-) + docosa-4,7,10,13,16-pentaenoyl coenzyme A -> Hydrogen peroxide + NADP(-3) + NADH(2-) + Acetyl-CoA + Arachidonoyl-CoA(4-); all-cis-5,8,11,14-eicosatetraenoyl-CoA  (peroxisome)
   Genes: (100689199) and (103161104 or 100754698) and (100757558 or 100753943 or 100754813) and (100759323)

113. carnitine O-aceyltransferase, mitochondrial (CSNATm), EC 2.3.1.7
   CoA + O-acetylcarnitine -> Acetyl-CoA + L-Carnitine  (mitochondrion)
   Genes: 100762198

114. formate dehydrogenase (FDH), EC 1.2.1.2
   NAD(1-) + Formate -> NADH(2-) + CO2  (cytosol)
   Genes: 100762089

115. lipase, extracellular (LPS2e)
   H2O + diglyceride -> H+ + R total + monoacylglycerol 2  (extracellular space)
   Genes: 100756973

116. lipase, extracellular (LPS3e)
   H2O + monoacylglycerol 2 -> H+ + Glycerol + R total 2 position  (extracellular space)
   Genes: 100756973

117. Octanoyl-CoA:L-carnitine O-octanoyltransferase EC:2.3.1.137 (r0636)
   CoA + octanoyl carnitine -> L-Carnitine + Octanoyl-CoA (n-C8:0CoA)  (mitochondrion)
   Genes: 100766757

118. EC:6.2.1.3 (r1487)
   CoA + ATP(4-) + Hexadecenoate (n-C16:1) -> Diphosphate(3-) + AMP(2-) + Hexadecenoyl-CoA (n-C16:1CoA)  (endoplasmic reticulum)

119. Palmitoyl-CoA:L-carnitine O-palmitoyltransferase Fatty acid metabolism EC:2.3.1.21 (r0444)
   Hexadecenoyl-CoA (n-C16:1CoA) + L-Carnitine <-> CoA + Hexadecenoyl carnitine  (endoplasmic reticulum)

120. RE3120 (RE3120C)
   H+ + Malonyl-CoA + Timnodonyl-CoA; cis-eicosa-5,8,11,14,17-pentaenoyl CoA -> CoA + CO2 + 3-oxo-docosa-7,10,13,16,19-all-cis-pentaenoyl-CoA  (cytosol)

121. RE3121 (RE3121C)
   H+ + NADPH(-4) + 3-oxo-docosa-7,10,13,16,19-all-cis-pentaenoyl-CoA <-> NADP(-3) + 3(S)-hydroxy-docosa-7,10,13,16,19-all-cis-pentaenoyl-CoA  (cytosol)

122. RE3122 (RE3122C)
   3(S)-hydroxy-docosa-7,10,13,16,19-all-cis-pentaenoyl-CoA <-> H2O + 2-trans-7,10,13,16,19-all-cis-docosahexaenoyl-CoA  (cytosol)

123. RE3119 (RE3119C)
   H+ + NADPH(-4) + 2-trans-7,10,13,16,19-all-cis-docosahexaenoyl-CoA <-> NADP(-3) + clupanodonyl CoA; all-cis-7,10,13,16,19-docosapentaenoyl-CoA  (cytosol)

124. Palmitoyl-CoA hydrolase Fatty acid elongation in mitochondria EC:3.1.2.22 EC:3.1.2.2 (r0308)
   H+ + CoA + arachidonate -> H2O + Arachidonoyl-CoA(4-); all-cis-5,8,11,14-eicosatetraenoyl-CoA  (peroxisome)

125. Palmitate:CoA ligase (AMP-forming) Fatty acid metabolism EC:6.2.1.3 (r0311)
   CoA + ATP(4-) + Hexadecanoate (n-C16:0) -> Diphosphate(3-) + AMP(2-) + Palmitoyl-CoA (n-C16:0CoA)  (endoplasmic reticulum)

126. Palmitoyl-CoA:L-carnitine O-palmitoyltransferase Fatty acid metabolism EC:2.3.1.21 (r0434)
   L-Carnitine + Palmitoyl-CoA (n-C16:0CoA) <-> CoA + L-palmitoylcarnitine  (endoplasmic reticulum)

127. Palmitoyl-CoA:L-carnitine O-palmitoyltransferase Fatty acid metabolism EC:2.3.1.21 (r0430)
   Malonyl-CoA + L-Carnitine <-> CoA + Malonyl-Carnitin  (endoplasmic reticulum)

128. Palmitoyl-CoA:L-carnitine O-palmitoyltransferase Fatty acid metabolism EC:2.3.1.21 (r0433)
   CoA + Malonyl-Carnitin -> L-Carnitine + Malonyl-CoA  (peroxisome)

129. carnitine dimethyl nonanoyl transferase, revsible, peroxisomal (CSNAT2x)
   L-Carnitine + 4,8 dimethylnonanoyl-CoA <-> CoA + 4,8-dimethylnonanoyl carnitine  (peroxisome)
   Genes: (100750995) or (100762198)

130. carnitine O-aceyltransferase, peroxisomal (CSNAT3x)
   Propanoyl-CoA + L-Carnitine <-> CoA + propionyl-carnitine  (peroxisome)
   Genes: 100762198

131. transport into the cytosol from peroxisome (carnitine) (PCRNtc)
   propionyl-carnitine [peroxisome] -> propionyl-carnitine [cytosol]

132. transport into the mitochondria from cytosol (carnitine) (PCRNtm)
   propionyl-carnitine [cytosol] -> propionyl-carnitine [mitochondrion]
   Genes: 100765000

133. carnitine O-aceyltransferase, mitochondrial (CSNAT2m)
   CoA + propionyl-carnitine -> Propanoyl-CoA + L-Carnitine  (mitochondrion)
   Genes: 100762198

134. Palmitoyl-CoA:L-carnitine O-palmitoyltransferase Fatty acid metabolism EC:2.3.1.21 (r0440)
   L-Carnitine + linoleic coenzyme A; 9-cis,12-cis-Linoleic CoA -> CoA + Linoleyl carnitine; (9Z,12Z)-9,12-Octadecadienoyl carnitin  (peroxisome)

135. Malonyl-CoA Decarboxylase peroxisomal (MCDp), EC 4.1.1.9
   H+ + Malonyl-CoA -> Acetyl-CoA + CO2  (peroxisome)
   Genes: 100759191

136. (5-Glutamyl)-peptide:amino-acid 5-glutamyltransferase Arachidonic acid metabolism EC:2.3.2.2 (r0641), EC 3.4.19.14
   H2O + leukotriene C4(2-) <-> L-glutamate(1-) + leukotriene D4(1-)  (cytosol)

137. (S)-3-Hydroxyhexadecanoyl-CoA:NAD+ oxidoreductase Fatty acid elongation in mitochondria / Fatty acid metabolism EC:1.1.1.211 EC:1.1.1.35 (r0714)
   NAD(1-) + 3-hydroxyhexadecanoylcoa -> H+ + NADH(2-) + 3-oxopalmitoyl-CoA(4-)  (mitochondrion)

138. myristoyl-CoA:acetylCoA C-myristoyltransferase Fatty acid elongation in mitochondria / Fatty acid metabolism EC:2.3.1.16 (r0653)
   CoA + 3-oxopalmitoyl-CoA(4-) -> Acetyl-CoA + Tetradecanoyl-CoA (n-C14:0CoA)  (mitochondrion)

139. EC:6.2.1.3 (r1251)
   CoA + ATP(4-) + Hexadecenoate (n-C16:1) -> Diphosphate(3-) + AMP(2-) + (E)-hexadec-2-enoyl-CoA(4-)  (endoplasmic reticulum)

140. EC:6.2.1.3 (r1252)
   CoA + ATP(4-) + Hexadecenoate (n-C16:1) -> AMP(2-) + Diphosphate(3-) + (E)-hexadec-2-enoyl-CoA(4-)  (cytosol)

141. EC:6.2.1.3 (r1255)
   CoA + ATP(4-) + octadecenoate (n-C18:1); cis-9-Octadecenoate -> Diphosphate(3-) + AMP(2-) + 9-octadecenoyl-CoA; cis-9-Octadecenoyl-CoA  (endoplasmic reticulum)

142. EC:6.2.1.3 (r1257)
   CoA + ATP(4-) + linoleate -> Diphosphate(3-) + AMP(2-) + linoleic coenzyme A; 9-cis,12-cis-Linoleic CoA  (endoplasmic reticulum)

143. Palmitoyl-CoA:L-carnitine O-palmitoyltransferase Fatty acid metabolism EC:2.3.1.21 (r0438)
   L-Carnitine + linoleic coenzyme A; 9-cis,12-cis-Linoleic CoA <-> CoA + Linoleyl carnitine; (9Z,12Z)-9,12-Octadecadienoyl carnitin  (endoplasmic reticulum)

144. EC:6.2.1.3 (r1259)
   CoA + ATP(4-) + alpha-linolenate -> Diphosphate(3-) + AMP(2-) + Gamma-linolenoyl-CoA(4-); (6Z,9Z,12Z)-Octadecatrienoyl CoA  (endoplasmic reticulum)

145. EC:6.2.1.3 (r1260)
   CoA + ATP(4-) + gamma-linolenate -> Diphosphate(3-) + AMP(2-) + Gamma-linolenoyl-CoA(4-); (6Z,9Z,12Z)-Octadecatrienoyl CoA  (endoplasmic reticulum)

146. EC:6.2.1.3 (r1262), EC 6.2.1.15
   arachidonate + CoA + ATP(4-) -> Diphosphate(3-) + AMP(2-) + Arachidonoyl-CoA(4-); all-cis-5,8,11,14-eicosatetraenoyl-CoA  (endoplasmic reticulum)

147. Palmitoyl-CoA:L-carnitine O-palmitoyltransferase Fatty acid metabolism EC:2.3.1.21 (r0441)
   L-Carnitine + Arachidonoyl-CoA(4-); all-cis-5,8,11,14-eicosatetraenoyl-CoA <-> CoA + C20:4 carnitine  (endoplasmic reticulum)

148. peroxisomal acyl-CoA thioesterase (PTE4x)
   H2O + phytanoyl-CoA(4-) -> H+ + CoA + phytanate  (peroxisome)
   Genes: (100761464) or (100773433)

149. phyt fatty acid activation (FAOXC16Brx), EC 6.2.1.24
   CoA + ATP(4-) + phytanate -> AMP(2-) + Diphosphate(3-) + phytanoyl-CoA(4-)  (peroxisome)

150. electron transfer flavoprotein (ETF)
   FADH2 + Electron transfer flavoprotein oxidized -> FAD + Electron transfer flavoprotein reduced  (mitochondrion)
   Genes: 100758144 and 100753078

151. Electron transfer flavoprotein-ubiquinone oxidoreductase (ETFQO)
   ubiquinone-10 + Electron transfer flavoprotein reduced -> Ubiquinol-10 + Electron transfer flavoprotein oxidized  (mitochondrion)
   Genes: 100763190

Genes: 100754813, 100753943, 100753124, 100689199, 100757658, 100767138, 100770034, 100762166, 100766757, 100765000, 100762198, 100689207, 100755723, 100751492, 100752583, 100760496, 100773264, 100762894, 100774950, 100754190, 100752129, 100765865, 100754767, 100774029, 100765567, 100751451, 100773433, 100761464, 103161104, 100754698, 100757558, 100763159, 100759026, 103158536, 100770943, 100757947, 100758239, 100774097, 100766828, 100759323, 100763073, 100774222, 100773350, 100763456, 100750995, 100758144, 100753078, 100763190, 100762089, 100759191, 100756973